Glycosphingolipid biosynthesis - globo series in an organism or community that the file does not name
Subsystem of Quek2008 - Genome-scale metabolic network of Mus musculus (ankueken/concordant_complexes), a genome-scale metabolic model of an organism or community that the file does not name. It holds 11 reactions.
The model file names no subsystems; reactions are grouped by the subsystem or pathway that their identifiers have in BiGG, VMH, KEGG or MetaCyc, so a group may be only a fragment of its pathway.

reaction | equation | compartment | EC | gene rule | PMID
R05903 | UDP-D-galactose + (Gal)3(GalNAc)1(Glc)1(GlcNAc)1(Cer)1 <=> UDP + (Gal)4(GalNAc)1(Glc)1(GlcNAc)1(Cer)1 | cytosol | - | - | -
R05904 | (Gal)4(GalNAc)1(Glc)1(GlcNAc)1(Cer)1 + GDP-L-fucose <=> GDP + (Gal)4(GalNAc)1(Glc)1(GlcNAc)1(LFuc)1(Cer)1 | cytosol | - | - | -
R05960 | UDP-D-galactose + Lactosylceramide => UDP + Globotriaosylceramide | cytosol | - | - | -
R05961 | H2O + Globotriaosylceramide <=> alpha-D-Galactose + Lactosylceramide | cytosol | - | - | -
R05962 | Globotriaosylceramide + UDP-N-acetyl-D-galactosamine => UDP + Globoside | cytosol | - | - | -
R05963: R05963_c | H2O + Globoside <=> N-Acetyl-D-galactosamine + Globotriaosylceramide | cytosol | - | - | -
R05966 | H2O + IV3GalNAca-Gb4Cer <=> N-Acetyl-D-galactosamine + Globoside | cytosol | - | - | -
R05964 | UDP-D-galactose + Globoside => UDP + Galactosylgloboside | cytosol | - | - | -
R05967 | CMP-N-acetylneuraminate + Galactosylgloboside => CMP + Monosialylgalactosylgloboside | cytosol | - | - | -
R05968: galactoside 2-alpha-L-fucosyltransferase / xyloglucan alpha-(1,2)-fucosyltransferase (FUT1) (FT1) | Galactosylgloboside + GDP-L-fucose => GDP + Globo-H | cytosol | - | - | -
R05965 | Globoside + UDP-N-acetyl-D-galactosamine => UDP + IV3GalNAca-Gb4Cer | cytosol | - | - | -